chorismate biosynthesis from 3-dehydroquinate in Clostridiales bacterium
Subsystem of Generated by homology with MetaCyc database (JunGeng/Microbiota-D3), a genome-scale metabolic model of Clostridiales bacterium. It holds 4 reactions and 4 genes.

- 3-dehydroquinate <-> 3-dehydroshikimate + H2O in the system. 3-dehydroquinate dehydratase (EC 4.2.1.10), encoded by WP_008724884.1.
- 3-dehydroshikimate + NADPH + H+ -> NADP+ + shikimate in the system. shikimate 5-dehydrogenase;shikimate dehydrogenase (EC 1.1.1.25), encoded by WP_008724889.1.
- phosphoenolpyruvate + shikimate 3-phosphate <-> 5-enolpyruvoyl-shikimate 3-phosphate + phosphate in the system. 5-enolpyruvoylshikimate-3-phosphate synthase;3-phosphoshikimate 1-carboxyvinyltransferase (EC 2.5.1.19), encoded by WP_008716681.1.
- 5-enolpyruvoyl-shikimate 3-phosphate -> chorismate + phosphate in the system. chorismate synthase (EC 4.2.3.5), encoded by WP_008723797.1.